Pathway: Oxidative phosphorylation - Geothrix sp. L227-G1
KEGG pathway get00190
Organism: Geothrix sp. L227-G1 (Prokaryotes > Bacteria > Acidobacteriota > Geothrix)
The steps and any description are KEGG's general ones. This genome's genes are matched to them by orthology.
Only part of this genome's gene assignments is listed here.
Class: Metabolism > Energy metabolism

[Reactions]
  Ubiquinone + NADH + H+ => Ubiquinol + NAD+. Ubiquinone + NADH + H+ + 4 H+ <=> Ubiquinol + NAD+ + 4 H+ (R11945, EC 7.1.1.2). Catalysed by NADH-quinone oxidoreductase subunit B: nuoB (QOZ81_002414); NADH-quinone oxidoreductase subunit I: QOZ81_000564; NADH-quinone oxidoreductase subunit J: QOZ81_002409; NADH-quinone oxidoreductase subunit K: nuoK (QOZ81_000566), nuoK (QOZ81_002408); NADH-quinone oxidoreductase subunit L: nuoL (QOZ81_000567), nuoL (QOZ81_002407).

[Other genes on the map]
  ppk1 (QOZ81_003013): polyphosphate kinase [K00937; EC 2.7.4.1]
  QOZ81_001279: inorganic diphosphatase [K01507; EC 3.6.1.1]
  atpB (QOZ81_002402): F-type H+-transporting ATPase subunit a [K02108]
  QOZ81_002802: ATP synthase F0 subunit B [K02109]
  atpA (QOZ81_002799): F-type H+/Na+-transporting ATPase subunit alpha [K02111; EC 7.1.2.2, 7.2.2.1]
  atpD (QOZ81_002797): F-type H+/Na+-transporting ATPase subunit beta [K02112; EC 7.1.2.2, 7.2.2.1]
  atpH (QOZ81_002800): F-type H+-transporting ATPase subunit delta [K02113]
  atpC (QOZ81_002796): F-type H+-transporting ATPase subunit epsilon [K02114]
  atpG (QOZ81_002798): F-type H+-transporting ATPase subunit gamma [K02115]
  coxB (QOZ81_002914): cytochrome c oxidase subunit II [K02275; EC 7.1.1.9]
  QOZ81_002913: cytochrome C oxidase subunit IV family protein [K02277; EC 7.1.1.9]

[Modules complete in this genome]
  Cytochrome c oxidase, prokaryotes (M00155)
  F-type ATPase, prokaryotes and chloroplasts (M00157)
